D-Glutamine and D-glutamate metabolism in Porphyromonas gingivalis ATCC 33277
Subsystem of 431947.7 (emmamglass/ProbioticsAndWomensHealth), a genome-scale metabolic model of Porphyromonas gingivalis ATCC 33277. It holds 3 reactions and 3 genes.
The model file names no subsystems; reactions are grouped by the subsystem or pathway that their identifiers have in BiGG, VMH, KEGG or MetaCyc, so a group may be only a fragment of its pathway.
Identifiers like pgn:PGN_0739 are KEGG genes, often of other species, which seem to stand in for this genome's matching genes.

- L-Glutamate <=> D-Glutamate in the cytosol. Glutamate Racemase (EC 5.1.1.3), encoded by pgn:PGN_0739.
- UDP-N-acetylmuramoyl-L-alanine + ATP + D-Glutamate => UDP-N-acetylmuramoyl-L-alanyl-D-glutamate + ADP + Phosphate + H+ in the cytosol. UDP-N-acetylmuramoyl-L-alanine:D-glutamate ligase(ADP-forming) (EC 6.3.2.9), encoded by pgn:PGN_0625.
- UDP-MurNAc + ATP + L-Alanine => UDP-N-acetylmuramoyl-L-alanine + ADP + Phosphate + H+ in the cytosol. UDP-N-acetylmuramate:L-alanine ligase (ADP-forming) (EC 6.3.2.8), encoded by pgn:PGN_0628.